Cardiolipin Biosynthesis CL(i-14:0/18:0/20:0/20:0) (SMP0698184)

Organism: Rattus norvegicus
Category: Metabolite Pathway / Metabolic
Propagated by homology from SMP0240232

Description:
Cardiolipin (CL) is an important component of the inner mitochondrial membrane where it constitutes about 20% of the total lipid composition. It is essential for the optimal function of numerous enzymes that are involved in mitochondrial energy metabolism (Wikipedia). Cardiolipin biosynthesis occurs mainly in the mitochondria, but there also exists an alternative synthesis route for CDP-diacylglycerol that takes place in the endoplasmic reticulum. This second route may supplement this pathway. All membrane-localized enzymes are coloured dark green in the image. First, dihydroxyacetone phosphate (or glycerone phosphate) from glycolysis is used by the cytosolic enzyme glycerol-3-phosphate dehydrogenase [NAD(+)] to synthesize sn-glycerol 3-phosphate. Second, the mitochondrial outer membrane enzyme glycerol-3-phosphate acyltransferase esterifies an acyl-group to the sn-1 position of sn-glycerol 3-phosphate to form 1-acyl-sn-glycerol 3-phosphate (lysophosphatidic acid or LPA). Third, the enzyme 1-acyl-sn-glycerol-3-phosphate acyltransferase converts LPA into phosphatidic acid (PA or 1,2-diacyl-sn-glycerol 3-phosphate) by esterifying an acyl-group to the sn-2 position of the glycerol backbone. PA is then transferred to the inner mitochondrial membrane to continue cardiolipin synthesis. Fourth, magnesium-dependent phosphatidate cytidylyltransferase catalyzes the conversion of PA into CDP-diacylglycerol. Fifth, CDP-diacylglycerol--glycerol-3-phosphate 3-phosphatidyltransferase synthesizes phosphatidylglycerophosphate (PGP). Sixth, phosphatidylglycerophosphatase and protein-tyrosine phosphatase dephosphorylates PGP to form phosphatidylglycerol (PG). Last, cardiolipin synthase catalyzes the synthesis of cardiolipin by transferring a phosphatidyl group from a second CDP-diacylglycerol to PG. It requires a divalent metal cation cofactor.

References:
PMID 15057822, PMID 22673903, PMID 15489334, PMID 15632090